Rectum.out.p_ctg.gfa.seq.fa.len.circular.fa.122 (ParkinsonLab/ChickenGIT_modeling): Reactions with no subsystem (part 1 of 2)
Organism: an organism or community that the file does not name
315 reactions and 15 genes.

1. Guanosine ion-coupled transport (rxn05204_c0)
   H+ [extracellular space] + Guanosine [extracellular space] <=> H+ [cytosol] + Guanosine [cytosol]
   Genes: Rectum_out_p_ctg_gfa_seq_fa_len_circular_1083964_1082405

2. transport of guanosine [extraorganism-cytosol](secondary symport) (rxn12427_c0)
   H+ [extracellular space] + Guanosine [periplasm] <=> H+ [cytosol] + Guanosine [cytosol]
   Genes: Rectum_out_p_ctg_gfa_seq_fa_len_circular_1083964_1082405

3. INSt2r (rxn05316_c0)
   H+ [extracellular space] + Inosine [extracellular space] <=> H+ [cytosol] + Inosine [cytosol]
   Genes: Rectum_out_p_ctg_gfa_seq_fa_len_circular_1083964_1082405
   MetaNetX MNXR100850

4. transport of inosine [extraorganism-cytosol](secondary symport) (rxn12445_c0)
   H+ [extracellular space] + Inosine [periplasm] <=> H+ [cytosol] + Inosine [cytosol]
   Genes: Rectum_out_p_ctg_gfa_seq_fa_len_circular_1083964_1082405

5. ADNt2r (rxn05318_c0)
   H+ [extracellular space] + Adenosine [extracellular space] <=> H+ [cytosol] + Adenosine [cytosol]
   Genes: Rectum_out_p_ctg_gfa_seq_fa_len_circular_1083964_1082405
   MetaNetX MNXR95461

6. transport of adenosine [extraorganism-cytosol](secondary symport) (rxn12381_c0)
   H+ [extracellular space] + Adenosine [periplasm] <=> H+ [cytosol] + Adenosine [cytosol]
   Genes: Rectum_out_p_ctg_gfa_seq_fa_len_circular_1083964_1082405

7. S-Adenosyl-L-homocysteine hydrolase (rxn00141_c0), EC 3.3.1.1
   H2O + S-Adenosyl-homocysteine <=> Homocysteine + Adenosine  (cytosol)
   KEGG R00192; MetaNetX MNXR95492

8. Adenosine aminohydrolase (rxn01137_c0), EC 3.5.4.4
   H2O + H+ + Adenosine => NH3 + Inosine  (cytosol)
   KEGG R01560; MetaNetX MNXR95432

9. iron (II) transport via ABC system (rxn05555_c0)
   H2O [cytosol] + ATP [cytosol] + Fe2+ [extracellular space] => Phosphate [cytosol] + H+ [cytosol] + ADP [cytosol] + Fe2+ [cytosol]
   Genes: Rectum_out_p_ctg_gfa_seq_fa_len_circular_1360236_1358782 or Rectum_out_p_ctg_gfa_seq_fa_len_circular_729054_731339

10. Bacterial Gram-positive biomass reaction (bio1)
   36.5027 H2O + 41.3099 ATP + 0.131708 L-Methionine + 0.0051655 S-Adenosyl-L-methionine + 0.0051655 NAD + 0.0051655 CoA + 0.302882 L-Glutamine + 0.302882 L-Glutamate + 0.0051655 NADP + 0.0434227 UTP + 0.310489 L-Alanine + 0.475006 Glycine + 0.065235 GTP + 0.172124 L-Aspartate + 0.172124 L-Asparagine + 0.0401912 CTP + 0.0660919 L-Cysteine + 0.0051655 Tetrahydrofolate + 0.0051655 10-Formyltetrahydrofolate + 0.0142772 dATP + 0.216819 L-Threonine + 0.0277901 dGTP + 0.0142772 TTP + 0.37563 L-Lysine + 0.00189232 Bactoprenyl diphosphate + 0.00729445 Mn2+ + 0.00729445 Zn2+ + 0.00729445 Co2+ + 0.00729445 fe3 + 0.0051655 ACP + 0.00729445 Ca2+ + 0.00729445 Cu2+ + 0.00729445 Fe2+ + 0.128855 L-Tyrosine + 0.224427 L-Arginine + 0.0950963 L-Histidine + 0.313818 L-Isoleucine + 0.403208 L-Leucine + 0.204457 L-Phenylalanine + 0.186864 L-Proline + 0.25153 L-Serine + 0.063239 L-Tryptophan + 0.357086 L-Valine + 0.00729445 K+ + 0.00729445 Mg + 0.00189232 Stearoyllipoteichoic acid (n=24), linked, unsubstituted + 0.00189232 Isoheptadecanoyllipoteichoic acid (n=24), linked, unsubstituted + 0.00189232 Anteisoheptadecanoyllipoteichoic acid (n=24), linked, unsubstituted + 0.0277901 dCTP + 0.00729445 Sulfate + 0.00729445 Cl- + 0.0051655 GSH + 0.0051655 FAD + 0.0051655 TPP + 0.0051655 Putrescine + 0.0051655 Spermidine + 0.0051655 5-Methyltetrahydrofolate + 0.0051655 Pyridoxal phosphate + 0.0051655 Riboflavin + 0.0051655 Heme + 0.0051655 Calomide + 0.0051655 Siroheme + 0.00868943 Phosphatidylglycerol dioctadecanoyl + 0.00868943 Stearoylcardiolipin (B. subtilis) + 0.00868943 Diisoheptadecanoylphosphatidylglycerol + 0.00868943 Isoheptadecanoylcardiolipin (B. subtilis) + 0.00868943 Dianteisoheptadecanoylphosphatidylglycerol + 0.00868943 Anteisoheptadecanoylcardiolipin (B. subtilis) + 0.00868943 phosphatidylethanolamine dioctadecanoyl + 0.00868943 Dianteisoheptadecanoylphosphatidylethanolamine + 0.00868943 Diisoheptadecanoylphosphatidylethanolamine + 0.00189232 tcam + 0.00189232 Peptidoglycan polymer (n subunits) + 0.00189232 glycerol teichoic acid (n=45), linked, unsubstituted + 0.00189232 glycerol teichoic acid (n=45), linked, D-ala substituted + 0.00189232 glycerol teichoic acid (n=45), linked, glucose substituted + 0.00189232 Stearoyllipoteichoic acid (n=24), linked, glucose substituted + 0.00189232 Isoheptadecanoyllipoteichoic acid (n=24), linked, glucose substituted + 0.00189232 Anteisoheptadecanoyllipoteichoic acid (n=24), linked, glucose substituted + 0.00189232 Stearoyllipoteichoic acid (n=24), linked, N-acetyl-D-glucosamine + 0.00189232 Isoheptadecanoyllipoteichoic acid (n=24), linked, N-acetyl-D-glucosamine + 0.00189232 Anteisoheptadecanoyllipoteichoic acid (n=24), linked, N-acetyl-D-glucosamine + 0.00189232 Stearoyllipoteichoic acid (n=24), linked, D-alanine substituted + 0.00189232 Isoheptadecanoyllipoteichoic acid (n=24), linked, D-alanine substituted + 0.00189232 Anteisoheptadecanoyllipoteichoic acid (n=24), linked, D-alanine substituted => 0.285899 PPi + 41.2497 Phosphate + 41.257 H+ + 41.257 ADP + 0.0051655 apo-ACP + 0.0051655 Dimethylbenzimidazole + 0.0051655 Cobinamide + 0.00756929 Peptidoglycan polymer (n-1 subunits) + Biomass  (cytosol)

11. Nicotinate-nucleotide:dimethylbenzimidazole phospho-D-ribosyltransferase (rxn02897_c0), EC 2.4.2.21
   Dimethylbenzimidazole + Nicotinate ribonucleotide <=> H+ + Niacin + alpha-Ribazole 5'-phosphate  (cytosol)
   KEGG R04148; MetaNetX MNXR101979

12. Nicotinate D-ribonucleotide:diphosphate phosphoribosyltransferase (rxn01265_c0), EC 2.4.2.11
   Niacin + PRPP => PPi + Nicotinate ribonucleotide  (cytosol)

13. ATP:nicotinamide-nucleotide adenylyltransferase (rxn02155_c0), EC 2.7.7.1
   ATP + Nicotinate ribonucleotide <=> PPi + Deamido-NAD  (cytosol)
   KEGG R03005; MetaNetX MNXR101978

14. deamido-NAD+:ammonia ligase (AMP-forming) (rxn00138_c0), EC 6.3.1.5, 6.3.5.1
   ATP + NH3 + Deamido-NAD => PPi + 2 H+ + AMP + NAD  (cytosol)
   KEGG R00189; MetaNetX MNXR101897

15. alpha-ribazole 5-phosphate phosphatase (rxn03150_c0), EC 3.1.3.73
   H2O + alpha-Ribazole 5'-phosphate => Phosphate + alpha-Ribazole  (cytosol)
   KEGG R04594; MetaNetX MNXR104116

16. Adenosylcobalamin 5'-phosphate synthase (rxn03538_c0), EC 2.7.8.26
   alpha-Ribazole + Adenosylcobinamide-GDP <=> H+ + Calomide + GMP  (cytosol)
   KEGG R05223; MetaNetX MNXR95469

17. ATP:GMP phosphotransferase (rxn00239_c0), EC 2.7.4.8
   H+ + ATP + GMP <=> ADP + GDP  (cytosol)
   KEGG R00332; MetaNetX MNXR100144

18. ATP:cobinamide Cobeta-adenosyltransferase (rxn05029_c0), EC 2.5.1.17
   ATP + Cobinamide <=> Triphosphate + Adenosyl cobinamide  (cytosol)

19. Adenosyl cobinamide kinase (rxn03536_c0), EC 2.7.1.156
   ATP + Adenosyl cobinamide => H+ + ADP + Adenosyl cobinamide phosphate  (cytosol)
   KEGG R05221; MetaNetX MNXR95465

20. Adenosyl cobinamide phosphate guanyltransferase (rxn03537_c0), EC 2.7.7.62
   GTP + Adenosyl cobinamide phosphate <=> PPi + Adenosylcobinamide-GDP  (cytosol)
   KEGG R05222; MetaNetX MNXR95216

21. CoA:apo-[acyl-carrier-protein] pantetheinephosphotransferase (rxn06023_c0), EC 2.7.8.7
   CoA + apo-ACP <=> H+ + ACP + Adenosine 3-5-bisphosphate  (cytosol)

22. Adenosine 3',5'-bisphosphate 3'-phosphohydrolase (rxn00137_c0), EC 3.1.3.7
   H2O + Adenosine 3-5-bisphosphate => Phosphate + AMP  (cytosol)
   KEGG R00188; MetaNetX MNXR96321

23. fatty-acyl-ACP synthase (n-C18:0ACP), mitochondrial (rxn09428_c0)
   3 H+ + 2 NADPH + Malonyl-acyl-carrierprotein- + Palmitoyl-ACP <=> H2O + 2 NADP + CO2 + ACP + Octadecanoyl-ACP  (cytosol)

24. 3-Hydroxyacyl ACP:CoA Transacylase (rxn12758_c0)
   CoA + (R)-3-Hydroxyoctanoyl-[acyl-carrier protein] <=> ACP + (R)-Hydroxyoctanoyl-CoA  (cytosol)

25. 1-octadecanoyl-sn-glycerol 3-phosphate O-acyltransferase (n-C18:0) (rxn08088_c0), EC 2.3.1.51
   H+ + Octadecanoyl-ACP + 1-octadecanoyl-sn-glycerol 3-phosphate => ACP + 1,2-dioctadecanoyl-sn-glycerol 3-phosphate  (cytosol)

26. CDP-diacylglycerol synthetase (n-C18:0) (rxn08311_c0), EC 2.7.7.41
   CTP + 1,2-dioctadecanoyl-sn-glycerol 3-phosphate => PPi + H+ + CDP-1,2-dioctadecanoylglycerol  (cytosol)

27. Phosphatidylglycerol synthase (n-C18:0) (rxn09113_c0), EC 2.7.8.5
   Glycerol-3-phosphate + CDP-1,2-dioctadecanoylglycerol => CMP + Phosphatidylglycerophosphate dioctadecanoyl  (cytosol)

28. phosphatidylglycerol phosphate phosphatase (n-C18:0) (rxn09106_c0), EC 3.1.3.27
   H2O + Phosphatidylglycerophosphate dioctadecanoyl => Phosphate + H+ + Phosphatidylglycerol dioctadecanoyl  (cytosol)

29. stearoyl-cardiolipin synthase (rxn10336_c0)
   2 Phosphatidylglycerol dioctadecanoyl <=> Glycerol + Stearoylcardiolipin (B. subtilis)  (cytosol)

30. isoheptadecanoyl-cardiolipin synthase (rxn10337_c0)
   2 Diisoheptadecanoylphosphatidylglycerol <=> Glycerol + Isoheptadecanoylcardiolipin (B. subtilis)  (cytosol)

31. anteisoheptadecanoyl-cardiolipin synthase (rxn10338_c0)
   2 Dianteisoheptadecanoylphosphatidylglycerol <=> Glycerol + Anteisoheptadecanoylcardiolipin (B. subtilis)  (cytosol)

32. sn-Glycerol-3-phosphate:D-glucose 6-phosphotransferase (rxn15079_c0), EC 2.7.1.142
   Glycerol-3-phosphate + ALPHA-D-GLUCOSE <=> Glycerol + 6-O-phosphonato-alpha-D-glucopyranose  (cytosol)

33. Phosphatidylserine syntase (n-C18:0) (rxn09210_c0), EC 2.7.8.8
   L-Serine + CDP-1,2-dioctadecanoylglycerol => 2 H+ + CMP + phosphatidylserine dioctadecanoyl  (cytosol)

34. Phosphatidylserine decarboxylase (n-C18:0) (rxn09202_c0), EC 4.1.1.65
   2 H+ + phosphatidylserine dioctadecanoyl => CO2 + phosphatidylethanolamine dioctadecanoyl  (cytosol)

35. Phosphatidate phosphatase (n-C18:0) (rxn09067_c0), EC 3.1.3.4
   H2O + 1,2-dioctadecanoyl-sn-glycerol 3-phosphate => Phosphate + H+ + 1,2-Diacyl-sn-glycerol dioctadecanoyl  (cytosol)

36. stearoyl-UDP-glucosyltransferase (monoglucosyl) (rxn10282_c0)
   UDP-glucose + 1,2-Diacyl-sn-glycerol dioctadecanoyl <=> UDP + Monoglucosyl-1,2 distearoylglycerol  (cytosol)

37. stearoyl-UDP-glucosyltransferase (diglucosyl) (rxn10273_c0)
   UDP-glucose + Monoglucosyl-1,2 distearoylglycerol <=> UDP + Diglucosyl-1,2 distearoylglycerol  (cytosol)

38. glycerol-3-phosphate acyltransferase (C18:0) (rxn08551_c0), EC 2.3.1.15
   Glycerol-3-phosphate + Octadecanoyl-ACP => ACP + 1-octadecanoyl-sn-glycerol 3-phosphate  (cytosol)

39. Teichoic acid (unsubstituted) export (rxn10194_c0), EC 7.5.2.4, 3.6.3.40
   Prenol-45n teichoic acid + Peptidoglycan polymer (n-1 subunits) <=> H+ + Undecaprenylphosphate + glycerol teichoic acid (n=45), linked, unsubstituted  (cytosol)

40. UDP-N-acetyl-D-glucosamine:undecaprenyl-phosphate N-acetyl-D-glucosamine phosphotransferase (rxn08040_c0), EC 2.7.8.33
   UDP-N-acetylglucosamine + Undecaprenylphosphate <=> UMP + Undecaprenyl diphospho N-acetyl-glucosamine  (cytosol)

41. Uridine 5'-monophosphate phosphohydrolase (rxn00708_c0), EC 3.1.3.5
   H2O + UMP => Phosphate + Uridine  (cytosol)
   KEGG R00963; MetaNetX MNXR102032

42. TECA4S (rxn10197_c0)
   H2O + 30 UDP-glucose + 30 UDP-N-acetyl-D-galactosamine <=> 30 H+ + 30 UMP + 30 UDP + tcam  (cytosol)

43. UDP-N-acetyl-D-mannosamine:N-acetyl-beta-D-glucosaminyldiphosphoundecaprenol beta-1,4-N-acetylmannosaminyltransferase (rxn03852_c0), EC 2.4.1.187
   UDP-N-acetyl-D-mannosamine + Undecaprenyl diphospho N-acetyl-glucosamine <=> UDP + N-Acetyl-beta-D-mannosaminyl-1,4-N-acetyl-D- glucosaminyldiphosphoundecaprenol  (cytosol)
   MetaNetX MNXR109685

44. Teichoic acid (glucose substituted) export (rxn10195_c0), EC 7.5.2.4, 3.6.3.40
   Peptidoglycan polymer (n-1 subunits) + Prenol-45n teichoic acid-glucose substituted <=> H+ + Undecaprenylphosphate + glycerol teichoic acid (n=45), linked, glucose substituted  (cytosol)

45. Teichoic acid (D-alanine substituted) export (rxn10196_c0), EC 7.5.2.4, 3.6.3.40
   Peptidoglycan polymer (n-1 subunits) + Prenol-45n teichoic acid-alanine substituted <=> H+ + Undecaprenylphosphate + glycerol teichoic acid (n=45), linked, D-ala substituted  (cytosol)

46. UDP-4-deoxy-4-formamido-L-arabinose:undecaprenyl-phosphate 4-deoxy-4-formamido-L-arabinosyltransferase (rxn07476_c0), EC 2.4.2.53, 2.7.8.30
   H+ + Undecaprenylphosphate + UDP-L-Ara4FN <=> UDP + Undecaprenyl phosphate alpha-L-Ara4FN  (cytosol)

47. Peptidoglycan subunit synthesis (rxn10199_c0)
   Undecaprenyl-diphospho-N-acetylmuramoyl--N-acetylglucosamine-L-ala-D-glu-meso-2-6-diaminopimeloyl-D-ala-D-ala + Peptidoglycan polymer (n-1 subunits) <=> Bactoprenyl diphosphate + Peptidoglycan polymer (n subunits)  (cytosol)

48. protoheme ferro-lyase (protoporphyrin-forming) (rxn00224_c0), EC 4.99.1.1
   Fe2+ + Protoporphyrin <=> 2 H+ + Heme  (cytosol)

49. Transport of Fe2+ (rxn08473_c0)
   H+ [extracellular space] + Fe2+ [extracellular space] <=> H+ [cytosol] + Fe2+ [cytosol]
   MetaNetX MNXR99501

50. sirohydrochlorin ferrochelatase (rxn12221_c0)
   Fe2+ + Sirohydrochlorin <=> 2 H+ + Siroheme  (cytosol)

51. Na(+)-transporting ATPase (rxn05622_c0), EC 3.6.3.7, 7.2.2.1, 7.2.2.3
   H2O [cytosol] + ATP [cytosol] + Na+ [cytosol] => Phosphate [cytosol] + H+ [cytosol] + ADP [cytosol] + Na+ [extracellular space]
   Genes: Rectum_out_p_ctg_gfa_seq_fa_len_circular_1201661_1198899 or Rectum_out_p_ctg_gfa_seq_fa_len_circular_151683_154454
   MetaNetX MNXR101802

52. Xanthosine transport via proton symport (rxn05680_c0)
   H+ [extracellular space] + Xanthosine [extracellular space] <=> H+ [cytosol] + Xanthosine [cytosol]
   Genes: Rectum_out_p_ctg_gfa_seq_fa_len_circular_1083964_1082405
   MetaNetX MNXR105246

53. deoxyguanosine transport in via proton symport (periplasm) (rxn08323_c0)
   H+ [extracellular space] + Deoxyguanosine [extracellular space] <=> H+ [cytosol] + Deoxyguanosine [cytosol]
   Genes: Rectum_out_p_ctg_gfa_seq_fa_len_circular_1083964_1082405

54. Mercury (Hg+2) ABC transporter (periplasm) (rxn08715_c0)
   H2O [cytosol] + ATP [cytosol] + Hg2+ [cytosol] => Phosphate [cytosol] + H+ [cytosol] + ADP [cytosol] + Hg2+ [extracellular space]
   Genes: Rectum_out_p_ctg_gfa_seq_fa_len_circular_1061559_1059814 or Rectum_out_p_ctg_gfa_seq_fa_len_circular_729444_731351

55. K(+)-importing ATPase (rxn08762_c0), EC 3.6.3.10, 3.6.3.12, 7.2.2.d
   H2O [cytosol] + ATP [cytosol] + K+ [extracellular space] => Phosphate [cytosol] + H+ [cytosol] + ADP [cytosol] + K+ [cytosol]
   Genes: Rectum_out_p_ctg_gfa_seq_fa_len_circular_1201646_1198866 or Rectum_out_p_ctg_gfa_seq_fa_len_circular_151683_154445
   MetaNetX MNXR100657

56. Mg2+-importing ATPase (rxn08924_c0), EC 3.6.3.2, 7.2.2.m
   H2O [cytosol] + ATP [cytosol] + Mg [extracellular space] => Phosphate [cytosol] + H+ [cytosol] + ADP [cytosol] + Mg [cytosol]
   Genes: Rectum_out_p_ctg_gfa_seq_fa_len_circular_1201652_1198893 or Rectum_out_p_ctg_gfa_seq_fa_len_circular_302834_305332
   MetaNetX MNXR101505

57. magnesium (Mg+2) transport in/out via proton antiport (periplasm) (rxn08921_c0)
   2 H+ [cytosol] + Mg [extracellular space] <=> 2 H+ [extracellular space] + Mg [cytosol]

58. Lead (Pb+2) ABC transporter (rxn10344_c0)
   H2O [cytosol] + ATP [cytosol] + Pb [cytosol] => Phosphate [cytosol] + H+ [cytosol] + ADP [cytosol] + Pb [extracellular space]
   Genes: Rectum_out_p_ctg_gfa_seq_fa_len_circular_1061559_1059814 or Rectum_out_p_ctg_gfa_seq_fa_len_circular_729054_731339

59. H+/K+ gastric/non-gastric P-ATPase and ABC ATPase (rxn10558_c0)
   H2O [cytosol] + ATP [cytosol] + K+ [extracellular space] => Phosphate [cytosol] + ADP [cytosol] + H+ [extracellular space] + K+ [cytosol]
   Genes: Rectum_out_p_ctg_gfa_seq_fa_len_circular_1201646_1198866 or Rectum_out_p_ctg_gfa_seq_fa_len_circular_151683_154445
   MetaNetX MNXR100657

60. Na+/K+-exchanging ATPase (rxn10578_c0)
   H2O [cytosol] + ATP [cytosol] + Na+ [cytosol] + K+ [extracellular space] => Phosphate [cytosol] + H+ [cytosol] + ADP [cytosol] + Na+ [extracellular space] + K+ [cytosol]
   Genes: Rectum_out_p_ctg_gfa_seq_fa_len_circular_1201646_1198866 or Rectum_out_p_ctg_gfa_seq_fa_len_circular_151683_154445

61. H2Ot5 (rxn05319_c0)
   H2O [extracellular space] <=> H2O [cytosol]
   MetaNetX MNXR98641

62. Ammonia transport via diffusion (rxn05466_c0)
   NH3 [extracellular space] <=> NH3 [cytosol]
   MetaNetX MNXR101950

63. CO2 transporter via diffusion (rxn05467_c0)
   CO2 [extracellular space] <=> CO2 [cytosol]
   MetaNetX MNXR96810

64. O2 transport via diffusion (rxn05468_c0)
   O2 [extracellular space] <=> O2 [cytosol]
   MetaNetX MNXR102090

65. 5-Methylthio-D-ribose transport in/out via proton symport (rxn05481_c0)
   H+ [extracellular space] + 5-Methylthio-D-ribose [extracellular space] <=> H+ [cytosol] + 5-Methylthio-D-ribose [cytosol]

66. acetate reversible transport via proton symport (rxn05488_c0), EC 2.A.1.13.-
   H+ [extracellular space] + Acetate [extracellular space] <=> H+ [cytosol] + Acetate [cytosol]
   MetaNetX MNXR95429

67. Na+/Acetate symport (periplasm) (rxn08062_c0)
   Na+ [extracellular space] + Acetate [extracellular space] <=> Acetate [cytosol] + Na+ [cytosol]

68. O3-Acetyl-L-serine acetate-lyase (adding hydrogen sulfide) (rxn02246_c0), EC 2.5.1.47
   H2S2O3 + O-Acetyl-L-serine <=> H+ + Acetate + S-sulfocysteine  (cytosol)
   KEGG R03132; MetaNetX MNXR95415

69. propionate transp or t in via proton symp or t (rxn05634_c0), EC 2.A.20.-.-
   H+ [extracellular space] + Propionate [extracellular space] <=> H+ [cytosol] + Propionate [cytosol]

70. Propanoate:CoA ligase (ADP-forming) (rxn00669_c0), EC 6.2.1.13
   ATP + CoA + Propionate <=> Phosphate + ADP + Propionyl-CoA  (cytosol)
   KEGG R00920; MetaNetX MNXR106752

71. Urea transport via facilitate diffusion (rxn05667_c0)
   Urea [extracellular space] <=> Urea [cytosol]
   MetaNetX MNXR105156

72. (R)-Propane-1,2-diol transport via diffusion (extracellular to periplasm) (rxn07919_c0)
   (R)-1,2-Propanediol [cytosol] <=> (R)-1,2-Propanediol [extracellular space]
   MetaNetX MNXR94683

73. (S)-Propane-1,2-diol transport via diffusion (extracellular to periplasm) (rxn07921_c0)
   1,2-Propanediol [cytosol] <=> 1,2-Propanediol [extracellular space]

74. Cyanide transport via diffusion (extracellular to periplasm) (rxn08276_c0)
   HCN [cytosol] <=> HCN [extracellular space]

75. Dimethyl sulfoxide transport via diffusion (extracellular to periplasm) (rxn08358_c0)
   DMSO [cytosol] <=> DMSO [extracellular space]
   MetaNetX MNXR97533

76. Dimethyl sulfide transport via diffusion (extracellular to periplasm) (rxn08359_c0)
   Methyl sulfide [cytosol] <=> Methyl sulfide [extracellular space]

77. ethanol transport via diffusion (extracellular to periplasm) (rxn08428_c0)
   Ethanol [cytosol] <=> Ethanol [extracellular space]
   MetaNetX MNXR97980

78. Glyceraldehyde transport via diffusion (extracellular to periplasm) (rxn08635_c0)
   D-Glyceraldehyde [cytosol] <=> D-Glyceraldehyde [extracellular space]

79. hydrogen peroxide transport via diffusion (external) (rxn08685_c0)
   H2O2 [cytosol] <=> H2O2 [extracellular space]
   MetaNetX MNXR98640

80. molybdate transport via diffusion (extracellular to periplasm) (rxn08956_c0)
   Molybdate [cytosol] <=> Molybdate [extracellular space]

81. nitrious oxide transport via diffusion (extracellular to periplasm) (rxn08966_c0)
   Nitrous oxide [cytosol] <=> Nitrous oxide [extracellular space]

82. nitric oxide transport via diffusion (extracellular to periplasm) (rxn09008_c0)
   NO [cytosol] <=> NO [extracellular space]

83. propanal transport via diffusion (extracellular to periplasm) (rxn09169_c0)
   Propanal [cytosol] <=> Propanal [extracellular space]

84. Trimethylamine N-oxide transport via diffusion (extracellular to periplasm) (rxn09317_c0)
   (CH3)3NO [cytosol] <=> (CH3)3NO [extracellular space]

85. Methanethiol Transport (rxn10470_c0)
   MTTL [extracellular space] <=> MTTL [cytosol]

86. Methane Transport (rxn10471_c0)
   Methane [extracellular space] <=> Methane [cytosol]
   MetaNetX MNXR96664

87. CO transporter via diffusion (rxn10480_c0)
   H+ [extracellular space] + CO [cytosol] <=> H+ [cytosol] + CO [extracellular space]
   MetaNetX MNXR96863

88. Methanol diffusion (rxn10570_c0)
   Methanol [extracellular space] <=> Methanol [cytosol]
   MetaNetX MNXR101464

89. methanol:NAD+ oxidoreductase (rxn00430_c0), EC 1.1.1.244
   NAD + Methanol <=> H+ + NADH + Formaldehyde  (cytosol)
   KEGG R00605; MetaNetX MNXR95708

90. formaldehyde transport via diffusion (extracellular to periplasm) (rxn08461_c0)
   Formaldehyde [cytosol] <=> Formaldehyde [extracellular space]

91. Formaldehyde:NAD+ oxidoreductase (rxn00429_c0), EC 1.2.1.46
   H2O + NAD + Formaldehyde => 2 H+ + NADH + Formate  (cytosol)
   KEGG R00604; MetaNetX MNXR95732

92. Formate oxidoreductase (rxn13775_c0), EC 1.2.2.1
   NAD + 2 Formate + 2 Oxidizedferredoxin => H+ + NADH + 2 CO2 + 2 Reducedferredoxin  (cytosol)

93. ferredoxin hydrogenase (chemiosmosis) (rxn90057_c0), EC 1.12.7.2
   4 H+ [cytosol] + 2 Reducedferredoxin [cytosol] <=> 2 H+ [extracellular space] + 2 Oxidizedferredoxin [cytosol] + H2 [cytosol]

94. 2-oxobutanoate:ferredoxin 2-oxidoreductase (CoA-propionylating) (rxn05940_c0), EC 1.2.7.1, 1.2.7.2
   CoA + 2-Oxobutyrate + 2 Oxidizedferredoxin => H+ + CO2 + Propionyl-CoA + 2 Reducedferredoxin  (cytosol)

95. methylene tetrahydrofolate reductase (bifurcating) (rxn90071_c0)
   2 NAD + 2 Reducedferredoxin + 5-Methyltetrahydrofolate <=> 2 NADH + 5-10-Methylenetetrahydrofolate + 2 Oxidizedferredoxin  (cytosol)

96. 5,10-Methylenetetrahydrofolate:3-methyl-2-oxobutanoate hydroxymethyltransferase (rxn00912_c0), EC 2.1.2.11
   H2O + 5-10-Methylenetetrahydrofolate + 3-Methyl-2-oxobutanoate <=> Tetrahydrofolate + 2-Dehydropantoate  (cytosol)
   KEGG R01226; MetaNetX MNXR101702

97. 5,6,7,8-Tetrahydrofolate:NAD+ oxidoreductase (rxn00684_c0), EC 1.5.1.3, 1.5.1.4
   NAD + Tetrahydrofolate <=> H+ + NADH + Dihydrofolate  (cytosol)
   KEGG R00936; MetaNetX MNXR97402

98. 10-Formyltetrahydrofolate:5'-phosphoribosylglycinamide formyltransferase (rxn03004_c0), EC 2.1.2.2
   10-Formyltetrahydrofolate + GAR <=> H+ + Tetrahydrofolate + N-Formyl-GAR  (cytosol)
   KEGG R04325; MetaNetX MNXR99623

99. 10-Formyltetrahydrofolate:5'-phosphoribosyl-5-amino-4-imidazolecarboxamide formyltransferase (rxn03137_c0), EC 2.1.2.3
   10-Formyltetrahydrofolate + AICAR <=> Tetrahydrofolate + FAICAR  (cytosol)
   KEGG R04560; MetaNetX MNXR95639

100. IMP 1,2-hydrolase (decyclizing) (rxn00832_c0), EC 2.1.2.3, 3.5.4.10
   H2O + IMP <=> FAICAR  (cytosol)
   KEGG R01127; MetaNetX MNXR100783

101. 5'-Phosphoribosylformylglycinamide:L-glutamine amido-ligase (ADP-forming) (rxn03084_c0), EC 6.3.5.3
   H2O + ATP + L-Glutamine + N-Formyl-GAR => Phosphate + H+ + ADP + L-Glutamate + 5'-Phosphoribosylformylglycinamidine  (cytosol)
   MetaNetX MNXR108904

102. L-glutamate:NAD+ oxidoreductase (transaminating) (rxn00069_c0), EC 1.4.1.14
   NAD + 2 L-Glutamate <=> H+ + NADH + L-Glutamine + 2-Oxoglutarate  (cytosol)
   KEGG R00093; MetaNetX MNXR100289

103. 3-Phosphoserine:2-oxoglutarate aminotransferase (rxn02914_c0), EC 2.6.1.52
   2-Oxoglutarate + phosphoserine <=> L-Glutamate + 3-Phosphonooxypyruvate  (cytosol)
   KEGG R04173; MetaNetX MNXR103225

104. glutamate racemase (rxn00193_c0), EC 5.1.1.3
   L-Glutamate <=> D-Glutamate  (cytosol)
   KEGG R00260; MetaNetX MNXR100288

105. L-Glutamate:L-cysteine gamma-ligase (ADP-forming) (rxn00646_c0), EC 6.3.2.2
   ATP + L-Glutamate + L-Cysteine => Phosphate + H+ + ADP + gamma-Glutamylcysteine  (cytosol)
   KEGG R00894; MetaNetX MNXR100074

106. gamma-L-Glutamyl-L-cysteine:glycine ligase (ADP-forming) (rxn00351_c0), EC 6.3.2.3
   ATP + Glycine + gamma-Glutamylcysteine => Phosphate + H+ + ADP + GSH  (cytosol)
   KEGG R00497; MetaNetX MNXR100450

107. 7,8-dihydropteroate:L-glutamate ligase (ADP-forming) (rxn01603_c0), EC 6.3.2.12
   ATP + L-Glutamate + Dihydropteroate => Phosphate + H+ + ADP + Dihydrofolate  (cytosol)
   MetaNetX MNXR97403

108. 3-Phospho-D-glycerate:NAD+ 2-oxidoreductase (rxn01101_c0), EC 1.1.1.95
   NAD + 3-Phosphoglycerate <=> H+ + NADH + 3-Phosphonooxypyruvate  (cytosol)
   KEGG R01513; MetaNetX MNXR102527

109. 2-oxoglutarate synthase (reversible) (rxn10585_c0)
   CoA + 2-Oxoglutarate + 2 Oxidizedferredoxin => H+ + CO2 + 2 Reducedferredoxin + Succinyl-CoA  (cytosol)

110. Succinyl-CoA:glycine C-succinyl-transferase(decarboxylating) (rxn00599_c0), EC 2.3.1.37
   H+ + Glycine + Succinyl-CoA => CoA + CO2 + 5-Aminolevulinate  (cytosol)
   KEGG R00830; MetaNetX MNXR95695

111. 5-aminolevulinate hydro-lyase (adding 5-aminolevulinate and cyclizing; porphobilinogen-forming) (rxn00029_c0), EC 4.2.1.24
   2 5-Aminolevulinate => 2 H2O + H+ + Porphobilinogen  (cytosol)
   KEGG R00036; MetaNetX MNXR103095

112. porphobilinogen:(4-[2-carboxyethyl]-3-[carboxymethyl]pyrrol-2-yl)methyltransferase (hydrolysing) (rxn00060_c0), EC 2.5.1.61, 4.3.1.8
   H2O + 4 Porphobilinogen => 4 NH3 + Hydroxymethylbilane  (cytosol)
   KEGG R00084; MetaNetX MNXR100658

113. Hydroxymethylbilane hydro-lyase(cyclizing) (rxn02264_c0), EC 4.2.1.75
   Hydroxymethylbilane <=> H2O + UroporphyrinogenIII  (cytosol)
   KEGG R03165; MetaNetX MNXR105139

114. S-Adenosyl-L-methionine:uroporphyrin-III C-methyltransferase (rxn02287_c0), EC 2.1.1.107
   2 S-Adenosyl-L-methionine + UroporphyrinogenIII <=> H+ + 2 S-Adenosyl-homocysteine + Precorrin 2  (cytosol)
   KEGG R03194; MetaNetX MNXR105137

115. S-Adenosyl-L-methionine:uroporphyrin-III C-methyltransferase (rxn02774_c0), EC 1.3.1.76
   NAD + Precorrin 2 => 2 H+ + NADH + Sirohydrochlorin  (cytosol)
   KEGG R03947; MetaNetX MNXR104373

116. Uroporphyrinogen-III carboxy-lyase (rxn02288_c0), EC 4.1.1.37
   4 H+ + UroporphyrinogenIII => 4 CO2 + CoproporphyrinogenIII  (cytosol)
   KEGG R03197; MetaNetX MNXR105140

117. coproporphyrinogen-III:S-adenosyl-L-methionine oxidoreductase(decarboxylating) (rxn04704_c0), EC 1.3.98.3, 1.3.99.22
   2 S-Adenosyl-L-methionine + CoproporphyrinogenIII => 2 L-Methionine + 2 CO2 + ProtoporphyrinogenIX + 2 5'-Deoxyadenosine  (cytosol)
   KEGG R06895; MetaNetX MNXR96881

118. L-methionine reversible transport via proton symport (rxn09672_c0)
   H+ [extracellular space] + L-Methionine [extracellular space] <=> H+ [cytosol] + L-Methionine [cytosol]

119. protoporphyrinogen oxidase (anaerobic) (rxn09180_c0), EC 1.3.3.4
   3 Fumarate + ProtoporphyrinogenIX => 3 Succinate + Protoporphyrin  (cytosol)

120. Succinate:(acceptor) oxidoreductase (rxn00288_c0), EC 1.3.99.1
   H+ + Succinate + FAD => Fumarate + FADH2  (cytosol)
   KEGG R00408; MetaNetX MNXR99636

121. (S)-malate hydro-lyase (fumarate-forming) (rxn00799_c0), EC 4.2.1.2
   L-Malate <=> H2O + Fumarate  (cytosol)
   KEGG R01082; MetaNetX MNXR99705

122. N6-(1,2-dicarboxyethyl)AMP AMP-lyase (fumarate-forming) (rxn00800_c0), EC 4.3.2.2
   Adenylosuccinate <=> AMP + Fumarate  (cytosol)
   KEGG R01083; MetaNetX MNXR95493

123. 1-(5'-Phosphoribosyl)-5-amino-4-(N-succinocarboxamide)-imidazole AMP-lyase (rxn03136_c0), EC 4.3.2.2
   SAICAR <=> H+ + Fumarate + AICAR  (cytosol)
   MetaNetX MNXR95494

124. 5-deoxyadenosine phosphorylase (rxn39250_c0), EC 2.4.2.28
   Phosphate + 5'-Deoxyadenosine => Adenine + 5-Deoxyribose-1-phosphate  (cytosol)

125. S-methyl-5-thioribose-1-phosphate isomerase (rxn39251_c0)
   5-Deoxyribose-1-phosphate <=> 5-deoxy-D-ribulose-1-phosphate-c0  (cytosol)

126. 5-deoxyribulose-1-phosphate aldolase (rxn39252_c0)
   5-deoxy-D-ribulose-1-phosphate-c0 <=> Acetaldehyde + Glycerone-phosphate  (cytosol)

127. acetaldehyde transport via diffusion (extracellular to periplasm) (rxn08032_c0)
   Acetaldehyde [cytosol] <=> Acetaldehyde [extracellular space]

128. 2-deoxy-D-ribose-5-phosphate acetaldehyde-lyase (D-glyceraldehyde-3-phosphate-forming) (rxn00784_c0), EC 4.1.2.4
   deoxyribose-5-phosphate <=> Acetaldehyde + Glyceraldehyde3-phosphate  (cytosol)
   KEGG R01066; MetaNetX MNXR97787

129. rxn01024 (rxn01024_c0), EC 2.7.1.59, 4.2.1.66, 5.1.3.8
   Acetaldehyde + NH3 + HCN <=> H2O + H+ + alpha-Aminopropiononitrile  (cytosol)
   KEGG R01410; MetaNetX MNXR106976

130. alpha-Aminopropiononitrile aminohydrolase (rxn09519_c0), EC 3.5.5.1
   2 H2O + H+ + alpha-Aminopropiononitrile <=> NH3 + L-Alanine  (cytosol)
   KEGG R03542; MetaNetX MNXR102071

131. L-alanine:oxaloacetate aminotransferase (rxn00282_c0), EC 2.6.1.12
   L-Alanine + Oxaloacetate <=> Pyruvate + L-Aspartate  (cytosol)
   KEGG R00400; MetaNetX MNXR96100

132. L-Alanine:3-oxopropanoate aminotransferase (rxn00656_c0), EC 2.6.1.18
   L-Alanine + 3-Oxopropanoate <=> Pyruvate + beta-Alanine  (cytosol)
   KEGG R00907; MetaNetX MNXR95865

133. pyruvate reversible transport via proton symport (rxn05469_c0)
   H+ [extracellular space] + Pyruvate [extracellular space] <=> H+ [cytosol] + Pyruvate [cytosol]

134. Pantothenate amidohydrolase (rxn01792_c0), EC 3.5.1.22
   H2O + PAN <=> beta-Alanine + Pantoate  (cytosol)
   KEGG R02474; MetaNetX MNXR107532

135. (R)-Pantoate:NADP+ 2-oxidoreductase (rxn01790_c0), EC 1.1.1.169
   NADP + Pantoate <=> H+ + NADPH + 2-Dehydropantoate  (cytosol)
   KEGG R02472; MetaNetX MNXR97779

136. pantothenate mitochondrial transport (rxn09728_c0)
   Pantoate [cytosol] <=> Pantoate [extracellular space]

137. IMP:L-aspartate ligase (GDP-forming) (rxn00838_c0), EC 6.3.4.4
   GTP + L-Aspartate + IMP => Phosphate + 2 H+ + GDP + Adenylosuccinate  (cytosol)
   KEGG R01135; MetaNetX MNXR95495

138. Carbamoyl-phosphate:L-aspartate carbamoyltransferase (rxn01018_c0), EC 2.1.3.2
   L-Aspartate + Carbamoylphosphate <=> Phosphate + H+ + N-Carbamoyl-L-aspartate  (cytosol)
   KEGG R01397; MetaNetX MNXR96080

139. (S)-Dihydroorotate amidohydrolase (rxn01465_c0), EC 3.5.2.3
   H2O + S-Dihydroorotate <=> H+ + N-Carbamoyl-L-aspartate  (cytosol)
   KEGG R01993; MetaNetX MNXR97428

140. 1-(5-Phosphoribosyl)-5-amino-4-carboxyimidazole:L-aspartate ligase (ADP-forming) (rxn03147_c0), EC 6.3.2.6
   ATP + L-Aspartate + 5'-Phosphoribosyl-4-carboxy-5-aminoimidazole => Phosphate + H+ + ADP + SAICAR  (cytosol)
   MetaNetX MNXR103158

141. L-aspartate oxidase (rxn13812_c0)
   L-Aspartate + Glycerone-phosphate + FAD => 2 H2O + Phosphate + FADH2 + Quinolinate  (cytosol)

142. Nicotinate-nucleotide:pyrophosphate phosphoribosyltransferase (carboxylating) (rxn02402_c0), EC 2.4.2.19
   H+ + PRPP + Quinolinate => PPi + CO2 + Nicotinate ribonucleotide  (cytosol)
   KEGG R03348; MetaNetX MNXR101980

143. alanine racemase (rxn00283_c0), EC 5.1.1.10, 5.1.1.1
   L-Alanine <=> D-Alanine  (cytosol)
   KEGG R00401; MetaNetX MNXR95693

144. D-Amino acid dehydrogenase (rxn08291_c0), EC 1.4.99.6
   H2O + H+ + D-Alanine + FAD => Pyruvate + NH3 + FADH2  (cytosol)

145. D-alanine-poly(phosphoribitol) ligase (rxn10191_c0), EC 6.1.1.13
   45 ATP + 45 D-Alanine + Prenol-45n teichoic acid => 45 PPi + 90 H+ + 45 AMP + Prenol-45n teichoic acid-alanine substituted  (cytosol)

146. stearoyl-lipoteichoic acid synthesis (n=24), unlinked, D-alanine substituted (rxn10318_c0)
   24 ATP + 24 D-Alanine + Stearoyllipoteichoic acid (n=24), linked, unsubstituted => 24 PPi + 48 H+ + 24 AMP + Stearoyllipoteichoic acid (n=24), linked, D-alanine substituted  (cytosol)

147. isoheptadecanoyl-lipoteichoic acid synthesis (n=24), unlinked, D-alanine substituted (rxn10319_c0)
   24 ATP + 24 D-Alanine + Isoheptadecanoyllipoteichoic acid (n=24), linked, unsubstituted => 24 PPi + 48 H+ + 24 AMP + Isoheptadecanoyllipoteichoic acid (n=24), linked, D-alanine substituted  (cytosol)

148. anteisoheptadecanoyl-lipoteichoic acid synthesis (n=24), unlinked, D-alanine substituted (rxn10320_c0)
   24 ATP + 24 D-Alanine + Anteisoheptadecanoyllipoteichoic acid (n=24), linked, unsubstituted => 24 PPi + 48 H+ + 24 AMP + Anteisoheptadecanoyllipoteichoic acid (n=24), linked, D-alanine substituted  (cytosol)

149. D-Fructose 6-phosphate:D-glyceraldehyde-3-phosphate glycolaldehyde transferase (rxn00785_c0), EC 2.2.1.1
   D-fructose-6-phosphate + Glyceraldehyde3-phosphate <=> D-Erythrose4-phosphate + D-Xylulose5-phosphate  (cytosol)
   KEGG R01067; MetaNetX MNXR106812

150. D-Ribulose-5-phosphate 3-epimerase (rxn01116_c0), EC 5.1.3.1
   D-Ribulose5-phosphate <=> D-Xylulose5-phosphate  (cytosol)
   KEGG R01529; MetaNetX MNXR104083

151. Sedoheptulose-7-phosphate:D-glyceraldehyde-3-phosphate glycolaldehyde transferase (rxn15228_c0), EC 2.2.1.1
   Glyceraldehyde3-phosphate + Sedoheptulose7-phosphate <=> alpha-D-Ribose 5-phosphate + D-Xylulose5-phosphate  (cytosol)

152. ATP:D-ribose-5-phosphate diphosphotransferase (rxn15108_c0), EC 2.7.6.1
   ATP + alpha-D-Ribose 5-phosphate => H+ + AMP + PRPP  (cytosol)

153. Orotidine-5'-phosphate:diphosphate phospho-alpha-D-ribosyl-transferase (rxn01362_c0), EC 2.4.2.10
   PRPP + Orotate => PPi + H+ + Orotidylic acid  (cytosol)
   KEGG R01870; MetaNetX MNXR102231

154. orotidine-5'-phosphate carboxy-lyase (UMP-forming) (rxn00710_c0), EC 4.1.1.23
   H+ + Orotidylic acid => UMP + CO2  (cytosol)
   KEGG R00965; MetaNetX MNXR102190